Glycerolipid and Glycerophospholipid Metabolism in Bacteria in an organism or community that the file does not name
Subsystem of MEint4252Balanced (celawson87/reverseEcology), a genome-scale metabolic model of an organism or community that the file does not name. It holds 26 reactions and 4 genes.

- 1,2-diisohexadecanoyl-sn-glycerol 3-phosphate + CTP ⇌ PPi + CDP-1,2-diisohexadecanoylglycerol in the cytoplasm. isohexadecanoyl-phosphatidate cytidylyltransferase (EC 2.7.7.41), encoded by kb|g.236121.CDS.120.
- CDP-1,2-diisohexadecanoylglycerol + Glycerol-3-phosphate ⇌ CMP + Diisohexadecanoylphosphatidylglycerophosphate in the cytoplasm. isohexadecanoyl-CDPdiacylglycerol:sn-glycerol-3-phosphate 3-phosphatidyltransferase (EC 2.7.8.5), encoded by kb|g.236121.CDS.980 or kb|g.236121.CDS.156 or kb|g.236121.CDS.1047.
- CTP + 1,2-dioctadecanoyl-sn-glycerol 3-phosphate ⇌ PPi + CDP-1,2-dioctadecanoylglycerol in the cytoplasm. CDP-diacylglycerol synthetase (n-C18:0) (EC 2.7.7.41), encoded by kb|g.236121.CDS.120.
- Glycerol-3-phosphate + CDP-1,2-dioctadecanoylglycerol ⇌ CMP + Phosphatidylglycerophosphate dioctadecanoyl in the cytoplasm. Phosphatidylglycerol synthase (n-C18:0) (EC 2.7.8.5), encoded by kb|g.236121.CDS.980 or kb|g.236121.CDS.156 or kb|g.236121.CDS.1047.
- 1,2-dianteisoheptadecanoyl-sn-glycerol 3-phosphate + CTP ⇌ PPi + CDP-1,2-dianteisoheptadecanoylglycerol in the cytoplasm. anteisoheptadecanoyl-phosphatidate cytidylyltransferase (EC 2.7.7.41), encoded by kb|g.236121.CDS.120.
- Glycerol-3-phosphate + CDP-1,2-dianteisoheptadecanoylglycerol ⇌ CMP + Dianteisoheptadecanoylphosphatidylglycerophosphate in the cytoplasm. anteisoheptadecanoyl-CDPdiacylglycerol:sn-glycerol-3-phosphate 3-phosphatidyltransferase (EC 2.7.8.5), encoded by kb|g.236121.CDS.980 or kb|g.236121.CDS.156 or kb|g.236121.CDS.1047.
- CTP + 1,2-ditetradec-7-enoyl-sn-glycerol 3-phosphate ⇌ PPi + CDP-1,2-ditetradec-7-enoylglycerol in the cytoplasm. CDP-diacylglycerol synthetase (n-C14:1) (EC 2.7.7.41), encoded by kb|g.236121.CDS.120.
- Glycerol-3-phosphate + CDP-1,2-ditetradec-7-enoylglycerol ⇌ CMP + Phosphatidylglycerophosphate ditetradec-7-enoyl in the cytoplasm. Phosphatidylglycerol synthase (n-C14:1) (EC 2.7.8.5), encoded by kb|g.236121.CDS.980 or kb|g.236121.CDS.156 or kb|g.236121.CDS.1047.
- CTP + 1,2-dihexadecanoyl-sn-glycerol 3-phosphate ⇌ PPi + CDP-1,2-dihexadecanoylglycerol in the cytoplasm. CDP-diacylglycerol synthetase (n-C16:0) (EC 2.7.7.41), encoded by kb|g.236121.CDS.120.
- Glycerol-3-phosphate + CDP-1,2-dihexadecanoylglycerol ⇌ CMP + Phosphatidylglycerophosphate dihexadecanoyl in the cytoplasm. Phosphatidylglycerol synthase (n-C16:0) (EC 2.7.8.5), encoded by kb|g.236121.CDS.980 or kb|g.236121.CDS.156 or kb|g.236121.CDS.1047.
- CTP + 1,2-dioctadec-11-enoyl-sn-glycerol 3-phosphate ⇌ PPi + CDP-1,2-dioctadec-11-enoylglycerol in the cytoplasm. CDP-diacylglycerol synthetase (n-C18:1) (EC 2.7.7.41), encoded by kb|g.236121.CDS.120.
- Glycerol-3-phosphate + CDP-1,2-dioctadec-11-enoylglycerol ⇌ CMP + Phosphatidylglycerophosphate dioctadec-11-enoyl in the cytoplasm. Phosphatidylglycerol synthase (n-C18:1) (EC 2.7.8.5), encoded by kb|g.236121.CDS.980 or kb|g.236121.CDS.156 or kb|g.236121.CDS.1047.
- CTP + 1,2-diisotetradecanoyl-sn-glycerol 3-phosphate ⇌ PPi + CDP-1,2-diisotetradecanoylglycerol in the cytoplasm. isotetradecanoyl-phosphatidate cytidylyltransferase (EC 2.7.7.41), encoded by kb|g.236121.CDS.120.
- Glycerol-3-phosphate + CDP-1,2-diisotetradecanoylglycerol ⇌ CMP + Diisotetradecanoylphosphatidylglycerophosphate in the cytoplasm. isotetradecanoyl-CDPdiacylglycerol:sn-glycerol-3-phosphate 3-phosphatidyltransferase (EC 2.7.8.5), encoded by kb|g.236121.CDS.980 or kb|g.236121.CDS.156 or kb|g.236121.CDS.1047.
- CTP + 1,2-ditetradecanoyl-sn-glycerol 3-phosphate ⇌ PPi + CDP-1,2-ditetradecanoylglycerol in the cytoplasm. CDP-diacylglycerol synthetase (n-C14:0) (EC 2.7.7.41), encoded by kb|g.236121.CDS.120.
- Glycerol-3-phosphate + CDP-1,2-ditetradecanoylglycerol ⇌ CMP + Phosphatidylglycerophosphate ditetradecanoyl in the cytoplasm. Phosphatidylglycerol synthase (n-C14:0) (EC 2.7.8.5), encoded by kb|g.236121.CDS.980 or kb|g.236121.CDS.156 or kb|g.236121.CDS.1047.
- CTP + 1,2-diisopentadecanoyl-sn-glycerol 3-phosphate ⇌ PPi + CDP-1,2-diisopentadecanoylglycerol in the cytoplasm. isopentadecanoyl-phosphatidate cytidylyltransferase (EC 2.7.7.41), encoded by kb|g.236121.CDS.120.
- Glycerol-3-phosphate + CDP-1,2-diisopentadecanoylglycerol ⇌ CMP + Diisopentadecanoylphosphatidylglycerophosphate in the cytoplasm. isopentadecanoyl-CDPdiacylglycerol:sn-glycerol-3-phosphate 3-phosphatidyltransferase (EC 2.7.8.5), encoded by kb|g.236121.CDS.980 or kb|g.236121.CDS.156 or kb|g.236121.CDS.1047.
- CTP + 1,2-didodecanoyl-sn-glycerol 3-phosphate ⇌ PPi + CDP-1,2-didodecanoylglycerol in the cytoplasm. CDP-diacylglycerol synthetase (n-C12:0) (EC 2.7.7.41), encoded by kb|g.236121.CDS.120.
- Glycerol-3-phosphate + CDP-1,2-didodecanoylglycerol ⇌ CMP + Phosphatidylglycerophosphate didodecanoyl in the cytoplasm. Phosphatidylglycerol synthase (n-C12:0) (EC 2.7.8.5), encoded by kb|g.236121.CDS.980 or kb|g.236121.CDS.156 or kb|g.236121.CDS.1047.
- CTP + 1,2-dianteisopentadecanoyl-sn-glycerol 3-phosphate ⇌ PPi + CDP-1,2-dianteisopentadecanoylglycerol in the cytoplasm. anteisopentadecanoyl-phosphatidate cytidylyltransferase (EC 2.7.7.41), encoded by kb|g.236121.CDS.120.
- Glycerol-3-phosphate + CDP-1,2-dianteisopentadecanoylglycerol ⇌ CMP + Dianteisopentadecanoylphosphatidylglycerophosphate in the cytoplasm. anteisopentadecanoyl-CDPdiacylglycerol:sn-glycerol-3-phosphate 3-phosphatidyltransferase (EC 2.7.8.5), encoded by kb|g.236121.CDS.980 or kb|g.236121.CDS.156 or kb|g.236121.CDS.1047.
- CTP + 1,2-dihexadec-9-enoyl-sn-glycerol 3-phosphate ⇌ PPi + CDP-1,2-dihexadec-9-enoylglycerol in the cytoplasm. CDP-diacylglycerol synthetase (n-C16:1) (EC 2.7.7.41), encoded by kb|g.236121.CDS.120.
- Glycerol-3-phosphate + CDP-1,2-dihexadec-9-enoylglycerol ⇌ CMP + Phosphatidylglycerophosphate dihexadec-9-enoyl in the cytoplasm. Phosphatidylglycerol synthase (n-C16:1) (EC 2.7.8.5), encoded by kb|g.236121.CDS.980 or kb|g.236121.CDS.156 or kb|g.236121.CDS.1047.
- CTP + 1,2-diisoheptadecanoyl-sn-glycerol 3-phosphate ⇌ PPi + CDP-1,2-diisoheptadecanoylglycerol in the cytoplasm. isoheptadecanoyl-phosphatidate cytidylyltransferase (EC 2.7.7.41), encoded by kb|g.236121.CDS.120.
- CDP-1,2-diisoheptadecanoylglycerol + Glycerol-3-phosphate ⇌ CMP + Diisoheptadecanoylphosphatidylglycerophosphate in the cytoplasm. isoheptadecanoyl-CDPdiacylglycerol:sn-glycerol-3-phosphate 3-phosphatidyltransferase (EC 2.7.8.5), encoded by kb|g.236121.CDS.980 or kb|g.236121.CDS.156 or kb|g.236121.CDS.1047.